Generated by homology with MetaCyc database (JunGeng/Microbiota-D3): poly(3-O-beta-D-glucopyranosyl-N-acetylgalactosamine 1-phosphate) wall teichoic acid biosynthesis
Organism: Mitsuokella multacida DSM 20544
4 reactions and 6 genes.

1. polyisoprenyl-minor teichoic acid--peptidoglycan teichoic acid transferase (RXN-18061)
   ditrans,octacis-undecaprenyldiphospho-[(N-acetyl-beta-D-glucosaminyl)-(1,4)-]-N-acetyl-alpha-D-muramoyl-L-alanyl-gamma-D-glutamyl-meso-2,6-diaminopimeloyl-D-alanyl-D-alanine + (Glc-GalNAc-P)n-Gro-P-ManNAc-GlcNAc-PP-undecaprenol + H2O => di-trans,octa-cis-undecaprenyl phosphate + Minor-Teichoic-Bacillus-peptidoglycan + 2 H+ + di-trans,octa-cis-undecaprenyl diphosphate  (system)
   Genes: MITSMUL_RS04765 or MITSMUL_RS10690 or MITSMUL_RS05470

2. undecaprenyl-phosphate N-acetylglucosaminyl 1-phosphate transferase;UDP-N-acetylglucosaminemdashundecaprenyl-phosphate N-acetylglucosaminephosphotransferase (GLCNACPTRANS-RXN), EC 2.7.8.33
   di-trans,octa-cis-undecaprenyl phosphate + UDP-N-acetyl-alpha-D-glucosamine => N-acetyl-alpha-D-glucosaminyldiphospho-ditrans,octacis-undecaprenol + UMP  (system)
   Genes: MITSMUL_RS06305

3. N-acetylglucosaminyldiphosphoundecaprenol N-acetyl-beta-D-mannosaminyltransferase;UDP-N-acetylmannosamine transferase (TEICHOICSYN2-RXN), EC 2.4.1.187
   N-acetyl-alpha-D-glucosaminyldiphospho-ditrans,octacis-undecaprenol + UDP-N-acetyl-alpha-D-mannosamine => ManNAc-GlcNAc-PP-undecaprenol + H+ + UDP  (system)
   Genes: MITSMUL_RS03150

4. UDP-N-acetylglucosamine 2-epimerase;UDP-N-acetyl glucosamine 2-epimerase (UDPGLCNACEPIM-RXN), EC 5.1.3.14
   UDP-N-acetyl-alpha-D-glucosamine <=> UDP-N-acetyl-alpha-D-mannosamine  (system)
   Genes: wecB

Genes: MITSMUL_RS06305, MITSMUL_RS04765, MITSMUL_RS10690, MITSMUL_RS05470, wecB, MITSMUL_RS03150